One subsystem of 2702.98 (emmamglass/bacterialvaginosis_interactions), a genome-scale metabolic model of Gardnerella vaginalis: 20 reactions and 2 genes.
The model file names no subsystems; reactions are grouped by the subsystem or pathway that their identifiers have in BiGG, VMH, KEGG or MetaCyc, so a group may be only a fragment of its pathway.
Identifiers like abs:AZOBR_p1130155 are KEGG genes, often of other species, which seem to stand in for this genome's matching genes.

reaction | equation | compartment | EC | gene rule | PMID
glutathione-S-transferase | GSH + 2,3-Epoxyaflatoxin B1 <=> Aflatoxin B1exo-8,9-epoxide-GSH | cytosol | 2.5.1.18 | abs:AZOBR_p1130155 | -
1,1-Dichloroethylene-Epoxide:Glutathione S-(Chloroepoxyethyl)Transferase [2-(S-Glutathionyl)Acetyl-Chloride-Forming] | 2,2-Dichlorooxirane + GSH <=> 2-(S-Glutathionyl)acetyl chloride + Cl- + H+ | cytosol | 2.5.1.18 | abs:AZOBR_p1130155 | -
Trichloroethene:Glutathione S-(1,2-Dichlorovinyl)Transferase | TCE + GSH <=> DCVG + H+ + Cl- | cytosol | 2.5.1.18 | abs:AZOBR_p1130155 | -
2-(S-Glutathionyl)Acetyl-Chloride:Glutathione 2-(S-Glutathionyl)Acetyltransferase | GSH + 2-(S-Glutathionyl)acetyl chloride <=> 2-(S-Glutathionyl)acetyl glutathione + H+ + Cl- | cytosol | 2.5.1.18 | abs:AZOBR_p1130155 | -
Chloroacetyl-Chloride:Glutathione S-Chloroacetyltransferase | Chloroacetyl chloride + GSH <=> S-(2-Chloroacetyl)glutathione + H+ + Cl- | cytosol | 2.5.1.18 | abs:AZOBR_p1130155 | -
1-Nitro-5-Hydroxy-6-Glutathionyl-5,6-Dihydronaphthalene Glutathione-Lyase (Epoxide-Forming) | 1-Nitronaphthalene-5,6-oxide + GSH <=> 1-Nitro-5-hydroxy-6-glutathionyl-5,6-dihydronaphthalene | cytosol | 2.5.1.18 | abs:AZOBR_p1130155 | -
1-Nitro-7-Hydroxy-8-Glutathionyl-7,8-Dihydronaphthalene Glutathione-Lyase (Epoxide-Forming) | 1-Nitronaphthalene-7,8-oxide + GSH <=> 1-Nitro-7-hydroxy-8-glutathionyl-7,8-dihydronaphthalene | cytosol | 2.5.1.18 | abs:AZOBR_p1130155 | -
2,3-Dihydro-2-S-Glutathionyl-3-Hydroxy Bromobenzene Glutathione-Lyase (Epoxide-Forming) | Bromobenzene-2,3-oxide + GSH <=> 2,3-Dihydro-2-S-glutathionyl-3-hydroxy bromobenzene | cytosol | 2.5.1.18 | abs:AZOBR_p1130155 | -
7,8-dihydro-7-hydroxy-8-S-glutathionyl-benzo[a]pyrene hydrolase | Benzo[a]pyrene-cis-7,8-dihydrodiol + GSH <=> 7,8-Dihydro-7-hydroxy-8-S-glutathionyl-benzo[a]pyrene + H2O | cytosol | 2.5.1.18 | abs:AZOBR_p1130155 | -
(1S)-Hydroxy-(2S)-Glutathionyl-1,2-Dihydronaphthalene Glutathione-Lyase (Epoxide-Forming) | (1S,2R)-Naphthalene epoxide + GSH <=> (1S)-Hydroxy-(2S)-glutathionyl-1,2-dihydronaphthalene | cytosol | 2.5.1.18 | abs:AZOBR_p1130155 | -
S-(2,2-Dichloro-1-Hydroxy)Ethyl-Glutathione 2,2-Dichloroacetaldehyde-Lyase (Glutathione-Forming) | 2,2-Dichloroacetaldehyde + GSH <=> S-(2,2-Dichloro-1-hydroxy)ethyl glutathione | cytosol | 2.5.1.18 | abs:AZOBR_p1130155 | -
4,5-Dihydro-4-Hydroxy-5-S-Glutathionyl-Benzo[A]Pyrene Glutathione-Lyase (Epoxide-Forming) | Benzo[a]pyrene-4,5-oxide + GSH <=> 4,5-Dihydro-4-hydroxy-5-S-glutathionyl-benzo[a]pyrene | cytosol | 2.5.1.18 | abs:AZOBR_p1130155 | -
2-Bromoacetaldehyde:Glutathione S-(Formylmethyl)Transferase | 2-Bromoacetaldehyde + GSH <=> HBr + S-(Formylmethyl)glutathione + H+ | cytosol | 2.5.1.18 | abs:AZOBR_p1130155 | -
1,2-Dibromoethane:Glutathione Ethylenetransferase | 1,2-Dibromoethane + GSH <=> Glutathione episulfonium ion + H+ + 2 HBr | cytosol | 2.5.1.18 | abs:AZOBR_p1130155 | -
(1R)-Glutathionyl-(2R)-Hydroxy-1,2-Dihydronaphthalene Glutathione-Lyase (Epoxide-Forming) | GSH + (1S,2R)-Naphthalene epoxide <=> (1R)-Glutathionyl-(2R)-hydroxy-1,2-dihydronaphthalene | cytosol | 2.5.1.18 | abs:AZOBR_p1130155 | -
3,4-Dihydro-3-Hydroxy-4-S-Glutathionyl Bromobenzene Glutathione-Lyase (Epoxide-Forming) | Bromobenzene-3,4-oxide + GSH <=> 3,4-Dihydro-3-hydroxy-4-S-glutathionyl bromobenzene | cytosol | 2.5.1.18 | abs:AZOBR_p1130155 | -
1-Nitro-5-Glutathionyl-6-Hydroxy-5,6-Dihydronaphthalene Glutathione-Lyase (Epoxide-Forming) | GSH + 1-Nitronaphthalene-5,6-oxide <=> 1-Nitro-5-glutathionyl-6-hydroxy-5,6-dihydronaphthalene | cytosol | 2.5.1.18 | abs:AZOBR_p1130155 | -
(1R)-Hydroxy-(2R)-Glutathionyl-1,2-Dihydronaphthalene Glutathione-Lyase (Epoxide-Forming) | (1R,2S)-Naphthalene epoxide + GSH <=> (1R)-Hydroxy-(2R)-glutathionyl-1,2-dihydronaphthalene | cytosol | 2.5.1.18 | abs:AZOBR_p1130155 | -
1-Nitro-7-Glutathionyl-8-Hydroxy-7,8-Dihydronaphthalene Glutathione-Lyase (Epoxide-Forming) | GSH + 1-Nitronaphthalene-7,8-oxide <=> 1-Nitro-7-glutathionyl-8-hydroxy-7,8-dihydronaphthalene | cytosol | 2.5.1.18 | abs:AZOBR_p1130155 | -
Trichloroethanol:NAD+ oxidoreductase | Chloral hydrate + NADH + H+ <=> Trichloroethanol + H2O + NAD | cytosol | 1.1.1.1 | gvg:HMPREF0421_20841 | -

Genes: abs:AZOBR_p1130155, gvg:HMPREF0421_20841

Subsystem: Metabolism of xenobiotics by cytochrome P450